AGORA2 Escherichia coli KTE179: Fatty acid biosynthesis
Organism: Escherichia coli KTE179
3 reactions and 2 genes.

reaction | equation | compartment | EC | gene rule | PMID
3-Hydroxy-OPC4-CoA :NAD+ Oxidoreductase | 3-Hydroxy-OPC4-CoA + NAD+ <-> 3-Oxo-OPC4-CoA + H+ + NADH | cytosol | - | WKW_RS12190 or WKW_RS03955 | -
3-Hydroxy-OPC6-CoA:NAD+ Oxidoreductase | 3-Hydroxy-OPC6-CoA + NAD+ <-> 3-Oxo-OPC6-CoA + H+ + NADH | cytosol | - | WKW_RS03955 or WKW_RS12190 | -
3-Hydroxy-OPC8-CoA:NAD+ Oxidoreductase | 3-Hydroxy-OPC8-CoA + NAD+ <-> 3-Oxo-OPC8-CoA + H+ + NADH | cytosol | - | WKW_RS12190 or WKW_RS03955 | -

Genes: WKW_RS12190, WKW_RS03955